Arginine and proline metabolism in Bacteroides fragilis
Subsystem of Bacteroides_fragilis (ChildrenGutMicrobialGEMs), a genome-scale metabolic model of Bacteroides fragilis. It holds 17 reactions.

- H+ + L-Arginine => CO2 + Agmatine in the cyrosol. L-Arginine carboxy-lyase (EC 4.1.1.19), no gene assigned.
- H2O + Agmatine => NH3 + N-Carbamoylputrescine in the cyrosol. Agmatine iminohydrolase (EC 3.5.3.12), no gene assigned.
- H2O + Agmatine => Urea + Putrescine in the cyrosol. Agmatine amidinohydrolase (EC 3.5.3.11), encoded by unknown gene.
- NAD + L-Proline <=> H+ + NADH + 1-Pyrroline-5-carboxylate in the cyrosol. L-Proline:NAD+ 5-oxidoreductase (EC 1.5.1.2), no gene assigned.
- NADP + L-Proline <=> H+ + NADPH + 1-Pyrroline-5-carboxylate in the cyrosol. L-Proline:NADP+ 5-oxidoreductase (EC 1.5.1.2), no gene assigned.
- 2-Oxoglutarate + N-Acetylornithine <=> L-Glutamate + 2-Acetamido-5-oxopentanoate in the cyrosol. N2-Acetyl-L-ornithine:2-oxoglutarate aminotransferase (EC 2.6.1.11), no gene assigned.
- H+ + ATP + L-Glutamate <=> ADP + L-Glutamyl 5-phosphate in the cyrosol. ATP:L-glutamate 5-phosphotransferase (EC 2.7.2.11), no gene assigned.
- NADPH + L-Glutamyl 5-phosphate => NADP + Phosphate + L-Glutamate5-semialdehyde in the cyrosol. L-Glutamate-5-semialdehyde:NADP+ 5-oxidoreductase (phosphorylationg) (EC 1.2.1.41), no gene assigned.
- H2O + NAD + L-Glutamate5-semialdehyde => 2 H+ + NADH + L-Glutamate in the cyrosol. L-Glutamate 5-semialdehyde:NAD+ oxidoreductase (EC 1.5.1.12), no gene assigned.
- L-Glutamate5-semialdehyde => H+ + H2O + 1-Pyrroline-5-carboxylate in the cyrosol. L-glutamate 5-semialdehyde dehydratase (spontaneous), encoded by unknown gene.
- H2O + N-Acetylornithine <=> Acetate + Ornithine in the cyrosol. N2-Acetyl-L-ornithine amidohydrolase (EC 3.5.1.14), no gene assigned.
- Carbamoylphosphate + N-Acetylornithine => 2 H+ + Phosphate + N-Acetyl-L-citrulline in the cyrosol. carbamoyl-phosphate:N2-acetyl-L-ornithine carbamoyltransferase (EC 2.1.3.9), no gene assigned.
- H+ + ATP + N-Acetyl-L-glutamate <=> ADP + n-acetylglutamyl-phosphate in the cyrosol. ATP:N-acetyl-L-glutamate 5-phosphotransferase (EC 2.7.2.8), no gene assigned.
- NADPH + n-acetylglutamyl-phosphate => NADP + Phosphate + 2-Acetamido-5-oxopentanoate in the cyrosol. N-Acetyl-L-glutamate-5-semialdehyde:NADP+ 5-oxidoreductase (EC 1.2.1.38), no gene assigned.
- FAD + trans-4-Hydroxy-L-proline <=> FADH2 + 3-Hydroxy-L-1-pyrroline-5-carboxylate in the cyrosol. trans-4-Hydroxy-L-proline:NAD+ oxidoreductase (EC 1.5.-.-), no gene assigned.
- 2 H+ + NADH + GABA => H2O + NAD + 4-Aminobutanal in the cyrosol. 4-aminobutanal:NAD+ 1-oxidoreductase (EC 1.2.1.-), encoded by unknown gene.
- 2 H2O + NADP + 2 Citrulline + 2 NO => H+ + NADPH + 2 O2 + 2 N-(omega)-Hydroxyarginine in the cyrosol. N-(omega)-Hydroxyarginine,NADPH:oxygen oxidoreductase(nitric-oxide-forming) (EC 1.14.13.39), encoded by unknown gene.